Steroid hormone biosynthesis in Pseudomonas syringae pv. syringae (strain B728a)
Subsystem of Path2Models BMID000000140714, a genome-scale metabolic model of Pseudomonas syringae pv. syringae (strain B728a). It holds 8 reactions and 3 genes.
The model assigns no subsystems; reactions are grouped by the KEGG pathway of their KEGG reaction, so a group may be only a fragment of its pathway. Arrows are two-way because the pipeline did not curate directions.

1. Androsterone:NADP+ oxidoreductase (MNXR5672_i), EC 1.1.1.209, 1.1.1.213, 1.1.1.50
   H(+) + 5alpha-androstane-3,17-dione + NADPH <=> NADP(+) + androsterone  (intracellular)
   Genes: MetaCyc_GJ94_2775_MONOMER

2. Testosterone:NADP+ 17-oxidoreductase (MNXR3030_i), EC 1.1.1.239, 1.1.1.51, 1.1.1.62, 1.1.1.63, 1.1.1.64
   H(+) + androstenedione + NADPH <=> testosterone + NADP(+)  (intracellular)
   Genes: MetaCyc_GJ94_124_MONOMER

3. testosterone,reduced-flavoprotein:oxygen 19-oxidoreductase (MNXR24680_i), EC 1.14.14.1
   H2O + an oxidized flavoprotein + 19-hydroxytestosterone <=> a reduced flavoprotein + testosterone + dioxygen  (intracellular)
   Genes: MetaCyc_GJ94_93_MONOMER

4. androstenedione,reduced-flavoprotein:oxygen 19-oxidoreductase (MNXR38046_i), EC 1.14.14.1
   H2O + an oxidized flavoprotein + 19-hydroxyandrost-4-ene-3,17-dione <=> a reduced flavoprotein + androstenedione + dioxygen  (intracellular)
   Genes: MetaCyc_GJ94_93_MONOMER

5. 19-hydroxytestosterone,reduced-flavoprotein:oxygen 19-oxidoreductase (MNXR24681_i), EC 1.14.14.1
   2 H2O + an oxidized flavoprotein + 19-oxo-testosterone <=> a reduced flavoprotein + 19-hydroxytestosterone + dioxygen  (intracellular)
   Genes: MetaCyc_GJ94_93_MONOMER

6. 19-hydroxyandrostenedione,reduced-flavoprotein:oxygen 19-oxidoreductase (MNXR38047_i), EC 1.14.14.1
   2 H2O + an oxidized flavoprotein + 3,17-dioxoandrost-4-en-19-al <=> a reduced flavoprotein + dioxygen + 19-hydroxyandrost-4-ene-3,17-dione  (intracellular)
   Genes: MetaCyc_GJ94_93_MONOMER

7. 19-oxotestosterone,reduced-flavoprotein:oxygen oxidoreductase (aromatizing, formate-forming) (MNXR24682_i), EC 1.14.14.1
   H2O + an oxidized flavoprotein + 17beta-estradiol + formate <=> a reduced flavoprotein + 19-oxo-testosterone + dioxygen  (intracellular)
   Genes: MetaCyc_GJ94_93_MONOMER

8. 19-oxoandrostenedione,reduced-flavoprotein:oxygen oxidoreductase (aromatizing, formate-forming) (MNXR24679_i), EC 1.14.14.1
   H2O + an oxidized flavoprotein + estrone + formate <=> a reduced flavoprotein + 3,17-dioxoandrost-4-en-19-al + dioxygen  (intracellular)
   Genes: MetaCyc_GJ94_93_MONOMER